Glycerolipid metabolism in Homo sapiens (part 2 of 2)
Subsystem of ecModel (SysBioChalmers/EnzymeConstrained_humanModels), a genome-scale metabolic model of Homo sapiens. It holds 361 reactions and 43 genes.

187. (arm) (arm_HMR_0521)
   hexacosenoyl-CoA + sn-glycerol-3-phosphate → pmet_HMR_0521  (cytosol)
   Genes: GPAM or GPAT3 or GPAT4 or GPAT2

188. (No1) (HMR_0521No1)
   0.0030259 prot_Q9HCL2 [extracellular] + pmet_HMR_0521 [cytosol] → 1-acylglycerol-3P-hexecose [cytosol] + CoA [cytosol]
   Genes: GPAM

189. (No2) (HMR_0521No2)
   0.0030259 prot_Q53EU6 [extracellular] + pmet_HMR_0521 [cytosol] → 1-acylglycerol-3P-hexecose [cytosol] + CoA [cytosol]
   Genes: GPAT3

190. (No3) (HMR_0521No3)
   0.0030259 prot_Q86UL3 [extracellular] + pmet_HMR_0521 [cytosol] → 1-acylglycerol-3P-hexecose [cytosol] + CoA [cytosol]
   Genes: GPAT4

191. (No4) (HMR_0521No4)
   0.0030259 prot_Q6NUI2 [extracellular] + pmet_HMR_0521 [cytosol] → 1-acylglycerol-3P-hexecose [cytosol] + CoA [cytosol]
   Genes: GPAT2

192. (arm) (arm_HMR_0522)
   linolenoyl-CoA + sn-glycerol-3-phosphate → pmet_HMR_0522  (cytosol)
   Genes: GPAM or GPAT3 or GPAT4 or GPAT2

193. (No1) (HMR_0522No1)
   0.0030259 prot_Q9HCL2 [extracellular] + pmet_HMR_0522 [cytosol] → 1-acylglycerol-3P-linolen [cytosol] + CoA [cytosol]
   Genes: GPAM

194. (No2) (HMR_0522No2)
   0.0030259 prot_Q53EU6 [extracellular] + pmet_HMR_0522 [cytosol] → 1-acylglycerol-3P-linolen [cytosol] + CoA [cytosol]
   Genes: GPAT3

195. (No3) (HMR_0522No3)
   0.0030259 prot_Q86UL3 [extracellular] + pmet_HMR_0522 [cytosol] → 1-acylglycerol-3P-linolen [cytosol] + CoA [cytosol]
   Genes: GPAT4

196. (No4) (HMR_0522No4)
   0.0030259 prot_Q6NUI2 [extracellular] + pmet_HMR_0522 [cytosol] → 1-acylglycerol-3P-linolen [cytosol] + CoA [cytosol]
   Genes: GPAT2

197. (arm) (arm_HMR_0523)
   (6Z,9Z,12Z,15Z)-octadecatetraenoyl-CoA + sn-glycerol-3-phosphate → pmet_HMR_0523  (cytosol)
   Genes: GPAM or GPAT3 or GPAT4 or GPAT2

198. (No1) (HMR_0523No1)
   0.0030259 prot_Q9HCL2 [extracellular] + pmet_HMR_0523 [cytosol] → 1-acylglycerol-3P-6,9,12,15-octa [cytosol] + CoA [cytosol]
   Genes: GPAM

199. (No2) (HMR_0523No2)
   0.0030259 prot_Q53EU6 [extracellular] + pmet_HMR_0523 [cytosol] → 1-acylglycerol-3P-6,9,12,15-octa [cytosol] + CoA [cytosol]
   Genes: GPAT3

200. (No3) (HMR_0523No3)
   0.0030259 prot_Q86UL3 [extracellular] + pmet_HMR_0523 [cytosol] → 1-acylglycerol-3P-6,9,12,15-octa [cytosol] + CoA [cytosol]
   Genes: GPAT4

201. (No4) (HMR_0523No4)
   0.0030259 prot_Q6NUI2 [extracellular] + pmet_HMR_0523 [cytosol] → 1-acylglycerol-3P-6,9,12,15-octa [cytosol] + CoA [cytosol]
   Genes: GPAT2

202. (arm) (arm_HMR_0524)
   (8Z,11Z,14Z,17Z)-eicosatetraenoyl-CoA + sn-glycerol-3-phosphate → pmet_HMR_0524  (cytosol)
   Genes: GPAM or GPAT3 or GPAT4 or GPAT2

203. (No1) (HMR_0524No1)
   0.0030259 prot_Q9HCL2 [extracellular] + pmet_HMR_0524 [cytosol] → 1-acylglycerol-3P-8,11,14,17-eico [cytosol] + CoA [cytosol]
   Genes: GPAM

204. (No2) (HMR_0524No2)
   0.0030259 prot_Q53EU6 [extracellular] + pmet_HMR_0524 [cytosol] → 1-acylglycerol-3P-8,11,14,17-eico [cytosol] + CoA [cytosol]
   Genes: GPAT3

205. (No3) (HMR_0524No3)
   0.0030259 prot_Q86UL3 [extracellular] + pmet_HMR_0524 [cytosol] → 1-acylglycerol-3P-8,11,14,17-eico [cytosol] + CoA [cytosol]
   Genes: GPAT4

206. (No4) (HMR_0524No4)
   0.0030259 prot_Q6NUI2 [extracellular] + pmet_HMR_0524 [cytosol] → 1-acylglycerol-3P-8,11,14,17-eico [cytosol] + CoA [cytosol]
   Genes: GPAT2

207. (arm) (arm_HMR_0525)
   (5Z,8Z,11Z,14Z,17Z)-eicosapentaenoyl-CoA + sn-glycerol-3-phosphate → pmet_HMR_0525  (cytosol)
   Genes: GPAM or GPAT3 or GPAT4 or GPAT2

208. (No1) (HMR_0525No1)
   0.0030259 prot_Q9HCL2 [extracellular] + pmet_HMR_0525 [cytosol] → 1-acylglycerol-3P-5,8,11,14,17-eico [cytosol] + CoA [cytosol]
   Genes: GPAM

209. (No2) (HMR_0525No2)
   0.0030259 prot_Q53EU6 [extracellular] + pmet_HMR_0525 [cytosol] → 1-acylglycerol-3P-5,8,11,14,17-eico [cytosol] + CoA [cytosol]
   Genes: GPAT3

210. (No3) (HMR_0525No3)
   0.0030259 prot_Q86UL3 [extracellular] + pmet_HMR_0525 [cytosol] → 1-acylglycerol-3P-5,8,11,14,17-eico [cytosol] + CoA [cytosol]
   Genes: GPAT4

211. (No4) (HMR_0525No4)
   0.0030259 prot_Q6NUI2 [extracellular] + pmet_HMR_0525 [cytosol] → 1-acylglycerol-3P-5,8,11,14,17-eico [cytosol] + CoA [cytosol]
   Genes: GPAT2

212. (arm) (arm_HMR_0526)
   (7Z,10Z,13Z,16Z,19Z)-docosapentaenoyl-CoA + sn-glycerol-3-phosphate → pmet_HMR_0526  (cytosol)
   Genes: GPAM or GPAT3 or GPAT4 or GPAT2

213. (No1) (HMR_0526No1)
   0.0030259 prot_Q9HCL2 [extracellular] + pmet_HMR_0526 [cytosol] → 1-acylglycerol-3P-7,10,13,16,19-docosa [cytosol] + CoA [cytosol]
   Genes: GPAM

214. (No2) (HMR_0526No2)
   0.0030259 prot_Q53EU6 [extracellular] + pmet_HMR_0526 [cytosol] → 1-acylglycerol-3P-7,10,13,16,19-docosa [cytosol] + CoA [cytosol]
   Genes: GPAT3

215. (No3) (HMR_0526No3)
   0.0030259 prot_Q86UL3 [extracellular] + pmet_HMR_0526 [cytosol] → 1-acylglycerol-3P-7,10,13,16,19-docosa [cytosol] + CoA [cytosol]
   Genes: GPAT4

216. (No4) (HMR_0526No4)
   0.0030259 prot_Q6NUI2 [extracellular] + pmet_HMR_0526 [cytosol] → 1-acylglycerol-3P-7,10,13,16,19-docosa [cytosol] + CoA [cytosol]
   Genes: GPAT2

217. (arm) (arm_HMR_0527)
   (9Z,12Z,15Z,18Z,21Z)-tetracosapentaenoyl-CoA + sn-glycerol-3-phosphate → pmet_HMR_0527  (cytosol)
   Genes: GPAM or GPAT3 or GPAT4 or GPAT2

218. (No1) (HMR_0527No1)
   0.0030259 prot_Q9HCL2 [extracellular] + pmet_HMR_0527 [cytosol] → 1-acylglycerol-3P-9,12,15,18,21-tetra [cytosol] + CoA [cytosol]
   Genes: GPAM

219. (No2) (HMR_0527No2)
   0.0030259 prot_Q53EU6 [extracellular] + pmet_HMR_0527 [cytosol] → 1-acylglycerol-3P-9,12,15,18,21-tetra [cytosol] + CoA [cytosol]
   Genes: GPAT3

220. (No3) (HMR_0527No3)
   0.0030259 prot_Q86UL3 [extracellular] + pmet_HMR_0527 [cytosol] → 1-acylglycerol-3P-9,12,15,18,21-tetra [cytosol] + CoA [cytosol]
   Genes: GPAT4

221. (No4) (HMR_0527No4)
   0.0030259 prot_Q6NUI2 [extracellular] + pmet_HMR_0527 [cytosol] → 1-acylglycerol-3P-9,12,15,18,21-tetra [cytosol] + CoA [cytosol]
   Genes: GPAT2

222. (arm) (arm_HMR_0528)
   (6Z,9Z,12Z,15Z,18Z,21Z)-tetracosahexaenoyl-CoA + sn-glycerol-3-phosphate → pmet_HMR_0528  (cytosol)
   Genes: GPAM or GPAT3 or GPAT4 or GPAT2

223. (No1) (HMR_0528No1)
   0.0030259 prot_Q9HCL2 [extracellular] + pmet_HMR_0528 [cytosol] → 1-acylglycerol-3P-6,9,12,15,18,21-tetra [cytosol] + CoA [cytosol]
   Genes: GPAM

224. (No2) (HMR_0528No2)
   0.0030259 prot_Q53EU6 [extracellular] + pmet_HMR_0528 [cytosol] → 1-acylglycerol-3P-6,9,12,15,18,21-tetra [cytosol] + CoA [cytosol]
   Genes: GPAT3

225. (No3) (HMR_0528No3)
   0.0030259 prot_Q86UL3 [extracellular] + pmet_HMR_0528 [cytosol] → 1-acylglycerol-3P-6,9,12,15,18,21-tetra [cytosol] + CoA [cytosol]
   Genes: GPAT4

226. (No4) (HMR_0528No4)
   0.0030259 prot_Q6NUI2 [extracellular] + pmet_HMR_0528 [cytosol] → 1-acylglycerol-3P-6,9,12,15,18,21-tetra [cytosol] + CoA [cytosol]
   Genes: GPAT2

227. (arm) (arm_HMR_0529)
   (4Z,7Z,10Z,13Z,16Z,19Z)-docosahexaenoyl-CoA + sn-glycerol-3-phosphate → pmet_HMR_0529  (cytosol)
   Genes: GPAM or GPAT3 or GPAT4 or GPAT2

228. (No1) (HMR_0529No1)
   0.0030259 prot_Q9HCL2 [extracellular] + pmet_HMR_0529 [cytosol] → 1-acylglycerol-3P-4,7,10,13,16,19-doco [cytosol] + CoA [cytosol]
   Genes: GPAM

229. (No2) (HMR_0529No2)
   0.0030259 prot_Q53EU6 [extracellular] + pmet_HMR_0529 [cytosol] → 1-acylglycerol-3P-4,7,10,13,16,19-doco [cytosol] + CoA [cytosol]
   Genes: GPAT3

230. (No3) (HMR_0529No3)
   0.0030259 prot_Q86UL3 [extracellular] + pmet_HMR_0529 [cytosol] → 1-acylglycerol-3P-4,7,10,13,16,19-doco [cytosol] + CoA [cytosol]
   Genes: GPAT4

231. (No4) (HMR_0529No4)
   0.0030259 prot_Q6NUI2 [extracellular] + pmet_HMR_0529 [cytosol] → 1-acylglycerol-3P-4,7,10,13,16,19-doco [cytosol] + CoA [cytosol]
   Genes: GPAT2

232. (arm) (arm_HMR_0530)
   (11Z,14Z,17Z)-eicosatrienoyl-CoA + sn-glycerol-3-phosphate → pmet_HMR_0530  (cytosol)
   Genes: GPAM or GPAT3 or GPAT4 or GPAT2

233. (No1) (HMR_0530No1)
   0.0030259 prot_Q9HCL2 [extracellular] + pmet_HMR_0530 [cytosol] → 1-acylglycerol-3P-11,14,17-eico [cytosol] + CoA [cytosol]
   Genes: GPAM

234. (No2) (HMR_0530No2)
   0.0030259 prot_Q53EU6 [extracellular] + pmet_HMR_0530 [cytosol] → 1-acylglycerol-3P-11,14,17-eico [cytosol] + CoA [cytosol]
   Genes: GPAT3

235. (No3) (HMR_0530No3)
   0.0030259 prot_Q86UL3 [extracellular] + pmet_HMR_0530 [cytosol] → 1-acylglycerol-3P-11,14,17-eico [cytosol] + CoA [cytosol]
   Genes: GPAT4

236. (No4) (HMR_0530No4)
   0.0030259 prot_Q6NUI2 [extracellular] + pmet_HMR_0530 [cytosol] → 1-acylglycerol-3P-11,14,17-eico [cytosol] + CoA [cytosol]
   Genes: GPAT2

237. (arm) (arm_HMR_0531)
   13,16,19-docosatrienoyl-CoA + sn-glycerol-3-phosphate → pmet_HMR_0531  (cytosol)
   Genes: GPAM or GPAT3 or GPAT4 or GPAT2

238. (No1) (HMR_0531No1)
   0.0030259 prot_Q9HCL2 [extracellular] + pmet_HMR_0531 [cytosol] → 1-acylglycerol-3P-13,16,19-doco [cytosol] + CoA [cytosol]
   Genes: GPAM

239. (No2) (HMR_0531No2)
   0.0030259 prot_Q53EU6 [extracellular] + pmet_HMR_0531 [cytosol] → 1-acylglycerol-3P-13,16,19-doco [cytosol] + CoA [cytosol]
   Genes: GPAT3

240. (No3) (HMR_0531No3)
   0.0030259 prot_Q86UL3 [extracellular] + pmet_HMR_0531 [cytosol] → 1-acylglycerol-3P-13,16,19-doco [cytosol] + CoA [cytosol]
   Genes: GPAT4

241. (No4) (HMR_0531No4)
   0.0030259 prot_Q6NUI2 [extracellular] + pmet_HMR_0531 [cytosol] → 1-acylglycerol-3P-13,16,19-doco [cytosol] + CoA [cytosol]
   Genes: GPAT2

242. (arm) (arm_HMR_0532)
   10,13,16,19-docosatetraenoyl-CoA + sn-glycerol-3-phosphate → pmet_HMR_0532  (cytosol)
   Genes: GPAM or GPAT3 or GPAT4 or GPAT2

243. (No1) (HMR_0532No1)
   0.0030259 prot_Q9HCL2 [extracellular] + pmet_HMR_0532 [cytosol] → 1-acylglycerol-3P-10,13,16,19-doco [cytosol] + CoA [cytosol]
   Genes: GPAM

244. (No2) (HMR_0532No2)
   0.0030259 prot_Q53EU6 [extracellular] + pmet_HMR_0532 [cytosol] → 1-acylglycerol-3P-10,13,16,19-doco [cytosol] + CoA [cytosol]
   Genes: GPAT3

245. (No3) (HMR_0532No3)
   0.0030259 prot_Q86UL3 [extracellular] + pmet_HMR_0532 [cytosol] → 1-acylglycerol-3P-10,13,16,19-doco [cytosol] + CoA [cytosol]
   Genes: GPAT4

246. (No4) (HMR_0532No4)
   0.0030259 prot_Q6NUI2 [extracellular] + pmet_HMR_0532 [cytosol] → 1-acylglycerol-3P-10,13,16,19-doco [cytosol] + CoA [cytosol]
   Genes: GPAT2

247. (arm) (arm_HMR_0533)
   12,15,18,21-tetracosatetraenoyl-CoA + sn-glycerol-3-phosphate → pmet_HMR_0533  (cytosol)
   Genes: GPAM or GPAT3 or GPAT4 or GPAT2

248. (No1) (HMR_0533No1)
   0.0030259 prot_Q9HCL2 [extracellular] + pmet_HMR_0533 [cytosol] → 1-acylglycerol-3P-12,15,18,21-tetra [cytosol] + CoA [cytosol]
   Genes: GPAM

249. (No2) (HMR_0533No2)
   0.0030259 prot_Q53EU6 [extracellular] + pmet_HMR_0533 [cytosol] → 1-acylglycerol-3P-12,15,18,21-tetra [cytosol] + CoA [cytosol]
   Genes: GPAT3

250. (No3) (HMR_0533No3)
   0.0030259 prot_Q86UL3 [extracellular] + pmet_HMR_0533 [cytosol] → 1-acylglycerol-3P-12,15,18,21-tetra [cytosol] + CoA [cytosol]
   Genes: GPAT4

251. (No4) (HMR_0533No4)
   0.0030259 prot_Q6NUI2 [extracellular] + pmet_HMR_0533 [cytosol] → 1-acylglycerol-3P-12,15,18,21-tetra [cytosol] + CoA [cytosol]
   Genes: GPAT2

252. (arm) (arm_HMR_0534)
   linoleoyl-CoA + sn-glycerol-3-phosphate → pmet_HMR_0534  (cytosol)
   Genes: GPAM or GPAT3 or GPAT4 or GPAT2

253. (No1) (HMR_0534No1)
   0.0030259 prot_Q9HCL2 [extracellular] + pmet_HMR_0534 [cytosol] → 1-acylglycerol-3P-lin [cytosol] + CoA [cytosol]
   Genes: GPAM

254. (No2) (HMR_0534No2)
   0.0030259 prot_Q53EU6 [extracellular] + pmet_HMR_0534 [cytosol] → 1-acylglycerol-3P-lin [cytosol] + CoA [cytosol]
   Genes: GPAT3

255. (No3) (HMR_0534No3)
   0.0030259 prot_Q86UL3 [extracellular] + pmet_HMR_0534 [cytosol] → 1-acylglycerol-3P-lin [cytosol] + CoA [cytosol]
   Genes: GPAT4

256. (No4) (HMR_0534No4)
   0.0030259 prot_Q6NUI2 [extracellular] + pmet_HMR_0534 [cytosol] → 1-acylglycerol-3P-lin [cytosol] + CoA [cytosol]
   Genes: GPAT2

257. (arm) (arm_HMR_0535)
   gamma-linolenoyl-CoA + sn-glycerol-3-phosphate → pmet_HMR_0535  (cytosol)
   Genes: GPAM or GPAT3 or GPAT4 or GPAT2

258. (No1) (HMR_0535No1)
   0.0030259 prot_Q9HCL2 [extracellular] + pmet_HMR_0535 [cytosol] → 1-acylglycerol-3P-gamma-lin [cytosol] + CoA [cytosol]
   Genes: GPAM

259. (No2) (HMR_0535No2)
   0.0030259 prot_Q53EU6 [extracellular] + pmet_HMR_0535 [cytosol] → 1-acylglycerol-3P-gamma-lin [cytosol] + CoA [cytosol]
   Genes: GPAT3

260. (No3) (HMR_0535No3)
   0.0030259 prot_Q86UL3 [extracellular] + pmet_HMR_0535 [cytosol] → 1-acylglycerol-3P-gamma-lin [cytosol] + CoA [cytosol]
   Genes: GPAT4

261. (No4) (HMR_0535No4)
   0.0030259 prot_Q6NUI2 [extracellular] + pmet_HMR_0535 [cytosol] → 1-acylglycerol-3P-gamma-lin [cytosol] + CoA [cytosol]
   Genes: GPAT2

262. (arm) (arm_HMR_0536)
   dihomo-gamma-linolenoyl-CoA + sn-glycerol-3-phosphate → pmet_HMR_0536  (cytosol)
   Genes: GPAM or GPAT3 or GPAT4 or GPAT2

263. (No1) (HMR_0536No1)
   0.0030259 prot_Q9HCL2 [extracellular] + pmet_HMR_0536 [cytosol] → 1-acylglycerol-3P-dihomo-gamma [cytosol] + CoA [cytosol]
   Genes: GPAM

264. (No2) (HMR_0536No2)
   0.0030259 prot_Q53EU6 [extracellular] + pmet_HMR_0536 [cytosol] → 1-acylglycerol-3P-dihomo-gamma [cytosol] + CoA [cytosol]
   Genes: GPAT3

265. (No3) (HMR_0536No3)
   0.0030259 prot_Q86UL3 [extracellular] + pmet_HMR_0536 [cytosol] → 1-acylglycerol-3P-dihomo-gamma [cytosol] + CoA [cytosol]
   Genes: GPAT4

266. (No4) (HMR_0536No4)
   0.0030259 prot_Q6NUI2 [extracellular] + pmet_HMR_0536 [cytosol] → 1-acylglycerol-3P-dihomo-gamma [cytosol] + CoA [cytosol]
   Genes: GPAT2

267. (arm) (arm_HMR_0537)
   arachidonyl-CoA + sn-glycerol-3-phosphate → pmet_HMR_0537  (cytosol)
   Genes: GPAM or GPAT3 or GPAT4 or GPAT2

268. (No1) (HMR_0537No1)
   0.0030259 prot_Q9HCL2 [extracellular] + pmet_HMR_0537 [cytosol] → 1-acylglycerol-3P-arach [cytosol] + CoA [cytosol]
   Genes: GPAM

269. (No2) (HMR_0537No2)
   0.0030259 prot_Q53EU6 [extracellular] + pmet_HMR_0537 [cytosol] → 1-acylglycerol-3P-arach [cytosol] + CoA [cytosol]
   Genes: GPAT3

270. (No3) (HMR_0537No3)
   0.0030259 prot_Q86UL3 [extracellular] + pmet_HMR_0537 [cytosol] → 1-acylglycerol-3P-arach [cytosol] + CoA [cytosol]
   Genes: GPAT4

271. (No4) (HMR_0537No4)
   0.0030259 prot_Q6NUI2 [extracellular] + pmet_HMR_0537 [cytosol] → 1-acylglycerol-3P-arach [cytosol] + CoA [cytosol]
   Genes: GPAT2

272. (arm) (arm_HMR_0538)
   (7Z,10Z,13Z,16Z)-docosatetraenoyl-CoA + sn-glycerol-3-phosphate → pmet_HMR_0538  (cytosol)
   Genes: GPAM or GPAT3 or GPAT4 or GPAT2

273. (No1) (HMR_0538No1)
   0.0030259 prot_Q9HCL2 [extracellular] + pmet_HMR_0538 [cytosol] → 1-acylglycerol-3P-7,10,13,16-docosa [cytosol] + CoA [cytosol]
   Genes: GPAM

274. (No2) (HMR_0538No2)
   0.0030259 prot_Q53EU6 [extracellular] + pmet_HMR_0538 [cytosol] → 1-acylglycerol-3P-7,10,13,16-docosa [cytosol] + CoA [cytosol]
   Genes: GPAT3

275. (No3) (HMR_0538No3)
   0.0030259 prot_Q86UL3 [extracellular] + pmet_HMR_0538 [cytosol] → 1-acylglycerol-3P-7,10,13,16-docosa [cytosol] + CoA [cytosol]
   Genes: GPAT4

276. (No4) (HMR_0538No4)
   0.0030259 prot_Q6NUI2 [extracellular] + pmet_HMR_0538 [cytosol] → 1-acylglycerol-3P-7,10,13,16-docosa [cytosol] + CoA [cytosol]
   Genes: GPAT2

277. (arm) (arm_HMR_0539)
   (9Z,12Z,15Z,18Z)-tetracosatetraenoyl-CoA + sn-glycerol-3-phosphate → pmet_HMR_0539  (cytosol)
   Genes: GPAM or GPAT3 or GPAT4 or GPAT2

278. (No1) (HMR_0539No1)
   0.0030259 prot_Q9HCL2 [extracellular] + pmet_HMR_0539 [cytosol] → 1-acylglycerol-3P-9,12,15,18-tetraco [cytosol] + CoA [cytosol]
   Genes: GPAM

279. (No2) (HMR_0539No2)
   0.0030259 prot_Q53EU6 [extracellular] + pmet_HMR_0539 [cytosol] → 1-acylglycerol-3P-9,12,15,18-tetraco [cytosol] + CoA [cytosol]
   Genes: GPAT3

280. (No3) (HMR_0539No3)
   0.0030259 prot_Q86UL3 [extracellular] + pmet_HMR_0539 [cytosol] → 1-acylglycerol-3P-9,12,15,18-tetraco [cytosol] + CoA [cytosol]
   Genes: GPAT4

281. (No4) (HMR_0539No4)
   0.0030259 prot_Q6NUI2 [extracellular] + pmet_HMR_0539 [cytosol] → 1-acylglycerol-3P-9,12,15,18-tetraco [cytosol] + CoA [cytosol]
   Genes: GPAT2

282. (arm) (arm_HMR_0540)
   (6Z,9Z,12Z,15Z,18Z)-tetracosapentaenoyl-CoA + sn-glycerol-3-phosphate → pmet_HMR_0540  (cytosol)
   Genes: GPAM or GPAT3 or GPAT4 or GPAT2

283. (No1) (HMR_0540No1)
   0.0030259 prot_Q9HCL2 [extracellular] + pmet_HMR_0540 [cytosol] → 1-acylglycerol-3P-6,9,12,15,18-tetraco [cytosol] + CoA [cytosol]
   Genes: GPAM

284. (No2) (HMR_0540No2)
   0.0030259 prot_Q53EU6 [extracellular] + pmet_HMR_0540 [cytosol] → 1-acylglycerol-3P-6,9,12,15,18-tetraco [cytosol] + CoA [cytosol]
   Genes: GPAT3

285. (No3) (HMR_0540No3)
   0.0030259 prot_Q86UL3 [extracellular] + pmet_HMR_0540 [cytosol] → 1-acylglycerol-3P-6,9,12,15,18-tetraco [cytosol] + CoA [cytosol]
   Genes: GPAT4

286. (No4) (HMR_0540No4)
   0.0030259 prot_Q6NUI2 [extracellular] + pmet_HMR_0540 [cytosol] → 1-acylglycerol-3P-6,9,12,15,18-tetraco [cytosol] + CoA [cytosol]
   Genes: GPAT2

287. (arm) (arm_HMR_0541)
   (4Z,7Z,10Z,13Z,16Z)-docosapentaenoyl-CoA + sn-glycerol-3-phosphate → pmet_HMR_0541  (cytosol)
   Genes: GPAM or GPAT3 or GPAT4 or GPAT2

288. (No1) (HMR_0541No1)
   0.0030259 prot_Q9HCL2 [extracellular] + pmet_HMR_0541 [cytosol] → 1-acylglycerol-3P-4,7,10,13,16-docosa [cytosol] + CoA [cytosol]
   Genes: GPAM

289. (No2) (HMR_0541No2)
   0.0030259 prot_Q53EU6 [extracellular] + pmet_HMR_0541 [cytosol] → 1-acylglycerol-3P-4,7,10,13,16-docosa [cytosol] + CoA [cytosol]
   Genes: GPAT3

290. (No3) (HMR_0541No3)
   0.0030259 prot_Q86UL3 [extracellular] + pmet_HMR_0541 [cytosol] → 1-acylglycerol-3P-4,7,10,13,16-docosa [cytosol] + CoA [cytosol]
   Genes: GPAT4

291. (No4) (HMR_0541No4)
   0.0030259 prot_Q6NUI2 [extracellular] + pmet_HMR_0541 [cytosol] → 1-acylglycerol-3P-4,7,10,13,16-docosa [cytosol] + CoA [cytosol]
   Genes: GPAT2

292. (arm) (arm_HMR_0542)
   (11Z,14Z)-eicosadienoyl-CoA + sn-glycerol-3-phosphate → pmet_HMR_0542  (cytosol)
   Genes: GPAM or GPAT3 or GPAT4 or GPAT2

293. (No1) (HMR_0542No1)
   0.0030259 prot_Q9HCL2 [extracellular] + pmet_HMR_0542 [cytosol] → 1-acylglycerol-3P-11,14-eicosa [cytosol] + CoA [cytosol]
   Genes: GPAM

294. (No2) (HMR_0542No2)
   0.0030259 prot_Q53EU6 [extracellular] + pmet_HMR_0542 [cytosol] → 1-acylglycerol-3P-11,14-eicosa [cytosol] + CoA [cytosol]
   Genes: GPAT3

295. (No3) (HMR_0542No3)
   0.0030259 prot_Q86UL3 [extracellular] + pmet_HMR_0542 [cytosol] → 1-acylglycerol-3P-11,14-eicosa [cytosol] + CoA [cytosol]
   Genes: GPAT4

296. (No4) (HMR_0542No4)
   0.0030259 prot_Q6NUI2 [extracellular] + pmet_HMR_0542 [cytosol] → 1-acylglycerol-3P-11,14-eicosa [cytosol] + CoA [cytosol]
   Genes: GPAT2

297. (arm) (arm_HMR_0543)
   (13Z,16Z)-docosadienoyl-CoA + sn-glycerol-3-phosphate → pmet_HMR_0543  (cytosol)
   Genes: GPAM or GPAT3 or GPAT4 or GPAT2

298. (No1) (HMR_0543No1)
   0.0030259 prot_Q9HCL2 [extracellular] + pmet_HMR_0543 [cytosol] → 1-acylglycerol-3P-13,16-docosa [cytosol] + CoA [cytosol]
   Genes: GPAM

299. (No2) (HMR_0543No2)
   0.0030259 prot_Q53EU6 [extracellular] + pmet_HMR_0543 [cytosol] → 1-acylglycerol-3P-13,16-docosa [cytosol] + CoA [cytosol]
   Genes: GPAT3

300. (No3) (HMR_0543No3)
   0.0030259 prot_Q86UL3 [extracellular] + pmet_HMR_0543 [cytosol] → 1-acylglycerol-3P-13,16-docosa [cytosol] + CoA [cytosol]
   Genes: GPAT4

301. (No4) (HMR_0543No4)
   0.0030259 prot_Q6NUI2 [extracellular] + pmet_HMR_0543 [cytosol] → 1-acylglycerol-3P-13,16-docosa [cytosol] + CoA [cytosol]
   Genes: GPAT2

302. (arm) (arm_HMR_0544)
   10,13,16-docosatrienoyl-CoA + sn-glycerol-3-phosphate → pmet_HMR_0544  (cytosol)
   Genes: GPAM or GPAT3 or GPAT4 or GPAT2

303. (No1) (HMR_0544No1)
   0.0030259 prot_Q9HCL2 [extracellular] + pmet_HMR_0544 [cytosol] → 1-acylglycerol-3P-10,13,16-docosa [cytosol] + CoA [cytosol]
   Genes: GPAM

304. (No2) (HMR_0544No2)
   0.0030259 prot_Q53EU6 [extracellular] + pmet_HMR_0544 [cytosol] → 1-acylglycerol-3P-10,13,16-docosa [cytosol] + CoA [cytosol]
   Genes: GPAT3

305. (No3) (HMR_0544No3)
   0.0030259 prot_Q86UL3 [extracellular] + pmet_HMR_0544 [cytosol] → 1-acylglycerol-3P-10,13,16-docosa [cytosol] + CoA [cytosol]
   Genes: GPAT4

306. (No4) (HMR_0544No4)
   0.0030259 prot_Q6NUI2 [extracellular] + pmet_HMR_0544 [cytosol] → 1-acylglycerol-3P-10,13,16-docosa [cytosol] + CoA [cytosol]
   Genes: GPAT2

307. (No1) (HMR_0673No1)
   1-acylglycerol-LD-TG1 pool [cytosol] + ATP [cytosol] + 7.7809e-07 prot_Q53H12 [extracellular] → 1-acylglycerol-3P-LD-TG1 pool [cytosol] + ADP [cytosol]
   Genes: AGK

308. (arm) (arm_HMR_0588)
   1-acylglycerol-3P-LD-TG1 pool + acyl-CoA-LD-TG2 pool → pmet_HMR_0588  (cytosol)
   Genes: ABHD5 or AGPAT4 or MBOAT2 or AGPAT5 or AGPAT3 or AGPAT2 or MBOAT1 or LCLAT1 or AGPAT1

309. (No1) (HMR_0588No1)
   pmet_HMR_0588 [cytosol] + 1.4172e-07 prot_Q8WTS1 [extracellular] → CoA [cytosol] + phosphatidate-LD-TAG pool [cytosol]
   Genes: ABHD5

310. (arm) (arm_HMR_0596)
   H2O + phosphatidate-LD-TAG pool → pmet_HMR_0596  (cytosol)
   Genes: PLPP1 or LPIN2 or PLPPR2 or PLPPR3 or LPIN3 or LPIN1 or PLPP2 or PLPP5 or PLPP3 or PLPP4

311. (No1) (HMR_0596No1)
   7.8468e-07 prot_O14494 [extracellular] + pmet_HMR_0596 [cytosol] → 1,2-diacylglycerol-LD-TAG pool [cytosol] + Pi [cytosol]
   Genes: PLPP1

312. (No2) (HMR_0596No2)
   7.8468e-07 prot_Q92539 [extracellular] + pmet_HMR_0596 [cytosol] → 1,2-diacylglycerol-LD-TAG pool [cytosol] + Pi [cytosol]
   Genes: LPIN2

313. (No3) (HMR_0596No3)
   7.8468e-07 prot_Q96GM1 [extracellular] + pmet_HMR_0596 [cytosol] → 1,2-diacylglycerol-LD-TAG pool [cytosol] + Pi [cytosol]
   Genes: PLPPR2

314. (No4) (HMR_0596No4)
   7.8468e-07 prot_Q6T4P5 [extracellular] + pmet_HMR_0596 [cytosol] → 1,2-diacylglycerol-LD-TAG pool [cytosol] + Pi [cytosol]
   Genes: PLPPR3

315. (No5) (HMR_0596No5)
   7.8468e-07 prot_Q9BQK8 [extracellular] + pmet_HMR_0596 [cytosol] → 1,2-diacylglycerol-LD-TAG pool [cytosol] + Pi [cytosol]
   Genes: LPIN3

316. (No6) (HMR_0596No6)
   7.8468e-07 prot_Q14693 [extracellular] + pmet_HMR_0596 [cytosol] → 1,2-diacylglycerol-LD-TAG pool [cytosol] + Pi [cytosol]
   Genes: LPIN1

317. (No7) (HMR_0596No7)
   7.8468e-07 prot_O43688 [extracellular] + pmet_HMR_0596 [cytosol] → 1,2-diacylglycerol-LD-TAG pool [cytosol] + Pi [cytosol]
   Genes: PLPP2

318. (No8) (HMR_0596No8)
   7.8468e-07 prot_Q8NEB5 [extracellular] + pmet_HMR_0596 [cytosol] → 1,2-diacylglycerol-LD-TAG pool [cytosol] + Pi [cytosol]
   Genes: PLPP5

319. (No9) (HMR_0596No9)
   7.8468e-07 prot_O14495 [extracellular] + pmet_HMR_0596 [cytosol] → 1,2-diacylglycerol-LD-TAG pool [cytosol] + Pi [cytosol]
   Genes: PLPP3

320. (No10) (HMR_0596No10)
   7.8468e-07 prot_Q5VZY2 [extracellular] + pmet_HMR_0596 [cytosol] → 1,2-diacylglycerol-LD-TAG pool [cytosol] + Pi [cytosol]
   Genes: PLPP4

321. (No2) (HMR_0588No2)
   pmet_HMR_0588 [cytosol] + 1.4172e-07 prot_Q9NRZ5 [extracellular] → CoA [cytosol] + phosphatidate-LD-TAG pool [cytosol]
   Genes: AGPAT4

322. (No3) (HMR_0588No3)
   1.4172e-07 prot_Q6ZWT7 [extracellular] + pmet_HMR_0588 [cytosol] → CoA [cytosol] + phosphatidate-LD-TAG pool [cytosol]
   Genes: MBOAT2

323. (No4) (HMR_0588No4)
   pmet_HMR_0588 [cytosol] + 1.4172e-07 prot_Q9NUQ2 [extracellular] → CoA [cytosol] + phosphatidate-LD-TAG pool [cytosol]
   Genes: AGPAT5

324. (No5) (HMR_0588No5)
   pmet_HMR_0588 [cytosol] + 1.4172e-07 prot_Q9NRZ7 [extracellular] → CoA [cytosol] + phosphatidate-LD-TAG pool [cytosol]
   Genes: AGPAT3

325. (No6) (HMR_0588No6)
   pmet_HMR_0588 [cytosol] + 1.4172e-07 prot_O15120 [extracellular] → CoA [cytosol] + phosphatidate-LD-TAG pool [cytosol]
   Genes: AGPAT2

326. (No7) (HMR_0588No7)
   1.4172e-07 prot_Q6ZNC8 [extracellular] + pmet_HMR_0588 [cytosol] → CoA [cytosol] + phosphatidate-LD-TAG pool [cytosol]
   Genes: MBOAT1

327. (No8) (HMR_0588No8)
   1.4172e-07 prot_Q6UWP7 [extracellular] + pmet_HMR_0588 [cytosol] → CoA [cytosol] + phosphatidate-LD-TAG pool [cytosol]
   Genes: LCLAT1

328. (No9) (HMR_0588No9)
   pmet_HMR_0588 [cytosol] + 1.4172e-07 prot_Q99943 [extracellular] → CoA [cytosol] + phosphatidate-LD-TAG pool [cytosol]
   Genes: AGPAT1

329. (No1) (HMR_0674No1)
   1-acylglycerol-LD-PC pool [cytosol] + ATP [cytosol] + 7.7809e-07 prot_Q53H12 [extracellular] → 1-acylglycerol-3P-LD-PC pool [cytosol] + ADP [cytosol] + H+ [cytosol]
   Genes: AGK

330. (No1) (HMR_0675No1)
   1-acylglycerol-LD-PE pool [cytosol] + ATP [cytosol] + 7.7809e-07 prot_Q53H12 [extracellular] → 1-acylglycerol-3P-LD-PE pool [cytosol] + ADP [cytosol] + H+ [cytosol]
   Genes: AGK

331. (No1) (HMR_0676No1)
   1-acylglycerol-LD-PS pool [cytosol] + ATP [cytosol] + 7.7809e-07 prot_Q53H12 [extracellular] → 1-acylglycerol-3P-LD-PS pool [cytosol] + ADP [cytosol] + H+ [cytosol]
   Genes: AGK

332. (No1) (HMR_0677No1)
   1-acylglycerol-LD-PI pool [cytosol] + ATP [cytosol] + 7.7809e-07 prot_Q53H12 [extracellular] → 1-acylglycerol-3P-LD-PI pool [cytosol] + ADP [cytosol] + H+ [cytosol]
   Genes: AGK

333. (No1) (HMR_0678No1)
   1-acylglycerol-LD-SM pool [cytosol] + ATP [cytosol] + 7.7809e-07 prot_Q53H12 [extracellular] → 1-acylglycerol-3P-LD-SM pool [cytosol] + ADP [cytosol] + H+ [cytosol]
   Genes: AGK

334. (arm) (arm_HMR_5254)
   H2O + PC-LD pool → pmet_HMR_5254  (lysosome)
   Genes: PLA2G4C or PLA2G4A or PLA2G12A or JMJD7-PLA2G4B or PLAAT3 or PLA2G6 or PLA2G4B

335. (No1) (HMR_5254No1)
   pmet_HMR_5254 [lysosome] + 1.3275e-08 prot_Q9UP65 [extracellular] → 2-lysolecithin pool [lysosome] + fatty acid-LD-PC pool [lysosome]
   Genes: PLA2G4C

336. (No2) (HMR_5254No2)
   pmet_HMR_5254 [lysosome] + 1.3275e-08 prot_P47712 [extracellular] → 2-lysolecithin pool [lysosome] + fatty acid-LD-PC pool [lysosome]
   Genes: PLA2G4A

337. (No3) (HMR_5254No3)
   pmet_HMR_5254 [lysosome] + 1.3275e-08 prot_Q9BZM1 [extracellular] → 2-lysolecithin pool [lysosome] + fatty acid-LD-PC pool [lysosome]
   Genes: PLA2G12A

338. (No4) (HMR_5254No4)
   pmet_HMR_5254 [lysosome] + 0.00025253 prot_P53816 [extracellular] → 2-lysolecithin pool [lysosome] + fatty acid-LD-PC pool [lysosome]
   Genes: PLAAT3

339. (No5) (HMR_5254No5)
   pmet_HMR_5254 [lysosome] + 1.3275e-08 prot_O60733 [extracellular] → 2-lysolecithin pool [lysosome] + fatty acid-LD-PC pool [lysosome]
   Genes: PLA2G6

340. (No6) (HMR_5254No6)
   pmet_HMR_5254 [lysosome] + 1.3275e-08 prot_P0C869 [extracellular] → 2-lysolecithin pool [lysosome] + fatty acid-LD-PC pool [lysosome]
   Genes: PLA2G4B

341. (arm) (arm_HMR_7599)
   1-alkyl-2-acylglycerol + CDP-ethanolamine → pmet_HMR_7599  (cytosol)
   Genes: CEPT1 or SELENOI

342. (No1) (HMR_7599No1)
   pmet_HMR_7599 [cytosol] + 0.0046975 prot_Q9Y6K0 [extracellular] → 1-alkyl-2-acylglycerophosphoethanolamine [cytosol] + CMP [cytosol]
   Genes: CEPT1

343. (No2) (HMR_7599No2)
   pmet_HMR_7599 [cytosol] + 0.0046975 prot_Q9C0D9 [extracellular] → 1-alkyl-2-acylglycerophosphoethanolamine [cytosol] + CMP [cytosol]
   Genes: SELENOI

344. (arm) (arm_HMR_0453)
   glyceraldehyde + H+ + NADPH → pmet_HMR_0453  (cytosol)
   Genes: AKR1B1 or AKR1A1 or ADH5 or AKR1B10

345. (No1) (HMR_0453No1)
   1.9425e-06 prot_P15121 [extracellular] + pmet_HMR_0453 [cytosol] → glycerol [cytosol] + NADP+ [cytosol]
   Genes: AKR1B1

346. (reversible) (arm) (arm_HMR_0453_REV)
   glycerol + NADP+ → pmet_HMR_0453_REV  (cytosol)
   Genes: AKR1B1 or AKR1A1 or ADH5 or AKR1B10

347. (reversible) (No1) (HMR_0453_REVNo1)
   1.9425e-06 prot_P15121 [extracellular] + pmet_HMR_0453_REV [cytosol] → glyceraldehyde [cytosol] + H+ [cytosol] + NADPH [cytosol]
   Genes: AKR1B1

348. (arm) (arm_HMR_0456)
   glyceraldehyde + H2O + NAD+ → pmet_HMR_0456  (cytosol)
   Genes: ALDH3A2 or ALDH2 or ALDH1B1 or ALDH9A1 or ALDH7A1

349. (No1) (HMR_0456No1)
   7.9365e-05 prot_P51648 [extracellular] + pmet_HMR_0456 [cytosol] → glycerate [cytosol] + 2 H+ [cytosol] + NADH [cytosol]
   Genes: ALDH3A2

350. (No2) (HMR_0456No2)
   7.9365e-05 prot_P05091 [extracellular] + pmet_HMR_0456 [cytosol] → glycerate [cytosol] + 2 H+ [cytosol] + NADH [cytosol]
   Genes: ALDH2

351. (No3) (HMR_0456No3)
   7.9365e-05 prot_P30837 [extracellular] + pmet_HMR_0456 [cytosol] → glycerate [cytosol] + 2 H+ [cytosol] + NADH [cytosol]
   Genes: ALDH1B1

352. (No4) (HMR_0456No4)
   7.9365e-05 prot_P49189 [extracellular] + pmet_HMR_0456 [cytosol] → glycerate [cytosol] + 2 H+ [cytosol] + NADH [cytosol]
   Genes: ALDH9A1

353. (No5) (HMR_0456No5)
   7.9365e-05 prot_P49419 [extracellular] + pmet_HMR_0456 [cytosol] → glycerate [cytosol] + 2 H+ [cytosol] + NADH [cytosol]
   Genes: ALDH7A1

354. (reversible) (No2) (HMR_0453_REVNo2)
   0.0098155 prot_P14550 [extracellular] + pmet_HMR_0453_REV [cytosol] → glyceraldehyde [cytosol] + H+ [cytosol] + NADPH [cytosol]
   Genes: AKR1A1

355. (reversible) (No3) (HMR_0453_REVNo3)
   9.812e-07 prot_P11766 [extracellular] + pmet_HMR_0453_REV [cytosol] → glyceraldehyde [cytosol] + H+ [cytosol] + NADPH [cytosol]
   Genes: ADH5

356. (reversible) (No4) (HMR_0453_REVNo4)
   1.1067e-06 prot_O60218 [extracellular] + pmet_HMR_0453_REV [cytosol] → glyceraldehyde [cytosol] + H+ [cytosol] + NADPH [cytosol]
   Genes: AKR1B10

357. (No2) (HMR_0453No2)
   4.2735e-05 prot_P14550 [extracellular] + pmet_HMR_0453 [cytosol] → glycerol [cytosol] + NADP+ [cytosol]
   Genes: AKR1A1

358. (No3) (HMR_0453No3)
   5.7774e-08 prot_P11766 [extracellular] + pmet_HMR_0453 [cytosol] → glycerol [cytosol] + NADP+ [cytosol]
   Genes: ADH5

359. (No4) (HMR_0453No4)
   1.5518e-06 prot_O60218 [extracellular] + pmet_HMR_0453 [cytosol] → glycerol [cytosol] + NADP+ [cytosol]
   Genes: AKR1B10

360. (No1) (HMR_4390No1)
   DHAP + H2O + 2.8607e-07 prot_P05187 → glycerone + Pi  (extracellular)
   Genes: ALPP

361. (reversible) (No1) (HMR_4390_REVNo1)
   glycerone + Pi + 2.8607e-07 prot_P05187 → DHAP + H2O  (extracellular)
   Genes: ALPP